AGORA 1.03 Clostridium difficile NAP08: Exchange/demand reaction
Organism: Clostridium difficile NAP08
172 reactions and 111 genes.

1. Demand for ATP, Cytosolic (DM_atp_c_)
   ATP + H2O -> ADP + H+ + phosphate  (cytosol)

2. DNA replication (dreplication)
   -> DNA replication  (cytosol)
   Genes: (525259.3.peg.1130 and 525259.3.peg.1480 and 525259.3.peg.1552 and 525259.3.peg.164 and 525259.3.peg.1995 and 525259.3.peg.2634 and 525259.3.peg.2659 and 525259.3.peg.2680 and 525259.3.peg.2681 and 525259.3.peg.2691 and 525259.3.peg.2841 and 525259.3.peg.3033 and 525259.3.peg.3034 and 525259.3.peg.3037 and 525259.3.peg.3038 and 525259.3.peg.3058 and 525259.3.peg.3064 and 525259.3.peg.3531 and 525259.3.peg.3576 and 525259.3.peg.3613 and 525259.3.peg.446 and 525259.3.peg.743 and 525259.3.peg.854 and 525259.3.peg.939) or (525259.3.peg.1480 and 525259.3.peg.1552 and 525259.3.peg.164 and 525259.3.peg.1995 and 525259.3.peg.2659 and 525259.3.peg.2680 and 525259.3.peg.2681 and 525259.3.peg.2691 and 525259.3.peg.2841 and 525259.3.peg.3033 and 525259.3.peg.3034 and 525259.3.peg.3037 and 525259.3.peg.3038 and 525259.3.peg.3064 and 525259.3.peg.3531 and 525259.3.peg.3576 and 525259.3.peg.3613 and 525259.3.peg.446 and 525259.3.peg.743 and 525259.3.peg.854) or (525259.3.peg.1480 and 525259.3.peg.1552 and 525259.3.peg.164 and 525259.3.peg.1995 and 525259.3.peg.2659 and 525259.3.peg.2680 and 525259.3.peg.2681 and 525259.3.peg.2841 and 525259.3.peg.3033 and 525259.3.peg.3034 and 525259.3.peg.3037 and 525259.3.peg.3038 and 525259.3.peg.3064 and 525259.3.peg.3531 and 525259.3.peg.3576 and 525259.3.peg.3613 and 525259.3.peg.446 and 525259.3.peg.743 and 525259.3.peg.854 and 525259.3.peg.939) or (525259.3.peg.1480 and 525259.3.peg.1552 and 525259.3.peg.1995 and 525259.3.peg.2634 and 525259.3.peg.2659 and 525259.3.peg.2680 and 525259.3.peg.2681 and 525259.3.peg.2841 and 525259.3.peg.3033 and 525259.3.peg.3034 and 525259.3.peg.3037 and 525259.3.peg.3038 and 525259.3.peg.3064 and 525259.3.peg.3531 and 525259.3.peg.3576 and 525259.3.peg.3613 and 525259.3.peg.446 and 525259.3.peg.743 and 525259.3.peg.854 and 525259.3.peg.939)

3. Protein biosynthesis (pbiosynthesis)
   -> Protein biosynthesis  (cytosol)
   Genes: (525259.3.peg.1086 and 525259.3.peg.1341 and 525259.3.peg.1438 and 525259.3.peg.1439 and 525259.3.peg.1531 and 525259.3.peg.1730 and 525259.3.peg.1731 and 525259.3.peg.1742 and 525259.3.peg.2230 and 525259.3.peg.2329 and 525259.3.peg.2330 and 525259.3.peg.2542 and 525259.3.peg.2544 and 525259.3.peg.2558 and 525259.3.peg.2638 and 525259.3.peg.2642 and 525259.3.peg.2667 and 525259.3.peg.2701 and 525259.3.peg.2914 and 525259.3.peg.3039 and 525259.3.peg.3057 and 525259.3.peg.3059 and 525259.3.peg.3063 and 525259.3.peg.3169 and 525259.3.peg.3177 and 525259.3.peg.3355 and 525259.3.peg.3356 and 525259.3.peg.3361 and 525259.3.peg.3363 and 525259.3.peg.3364 and 525259.3.peg.3365 and 525259.3.peg.3366 and 525259.3.peg.3372 and 525259.3.peg.3373 and 525259.3.peg.3374 and 525259.3.peg.3375 and 525259.3.peg.3376 and 525259.3.peg.3377 and 525259.3.peg.3378 and 525259.3.peg.3379 and 525259.3.peg.3380 and 525259.3.peg.3381 and 525259.3.peg.3382 and 525259.3.peg.3383 and 525259.3.peg.3384 and 525259.3.peg.3385 and 525259.3.peg.3386 and 525259.3.peg.3387 and 525259.3.peg.3388 and 525259.3.peg.3389 and 525259.3.peg.3390 and 525259.3.peg.3391 and 525259.3.peg.3392 and 525259.3.peg.3394 and 525259.3.peg.3395 and 525259.3.peg.3399 and 525259.3.peg.3400 and 525259.3.peg.3401 and 525259.3.peg.3405 and 525259.3.peg.3411 and 525259.3.peg.3413 and 525259.3.peg.3414 and 525259.3.peg.3415 and 525259.3.peg.3520 and 525259.3.peg.3567 and 525259.3.peg.3615 and 525259.3.peg.714 and 525259.3.peg.722 and 525259.3.peg.745 and 525259.3.peg.768 and 525259.3.peg.805 and 525259.3.peg.84 and 525259.3.peg.855 and 525259.3.peg.882 and 525259.3.peg.898 and 525259.3.peg.899) or (525259.3.peg.1086 and 525259.3.peg.1438 and 525259.3.peg.1439 and 525259.3.peg.1531 and 525259.3.peg.1730 and 525259.3.peg.1731 and 525259.3.peg.1742 and 525259.3.peg.2230 and 525259.3.peg.2329 and 525259.3.peg.2330 and 525259.3.peg.2542 and 525259.3.peg.2544 and 525259.3.peg.2558 and 525259.3.peg.2638 and 525259.3.peg.2642 and 525259.3.peg.2667 and 525259.3.peg.2701 and 525259.3.peg.2914 and 525259.3.peg.3039 and 525259.3.peg.3057 and 525259.3.peg.3059 and 525259.3.peg.3063 and 525259.3.peg.3169 and 525259.3.peg.3177 and 525259.3.peg.3355 and 525259.3.peg.3356 and 525259.3.peg.3361 and 525259.3.peg.3363 and 525259.3.peg.3364 and 525259.3.peg.3365 and 525259.3.peg.3366 and 525259.3.peg.3372 and 525259.3.peg.3373 and 525259.3.peg.3374 and 525259.3.peg.3375 and 525259.3.peg.3376 and 525259.3.peg.3377 and 525259.3.peg.3378 and 525259.3.peg.3379 and 525259.3.peg.3380 and 525259.3.peg.3381 and 525259.3.peg.3382 and 525259.3.peg.3383 and 525259.3.peg.3384 and 525259.3.peg.3385 and 525259.3.peg.3386 and 525259.3.peg.3387 and 525259.3.peg.3388 and 525259.3.peg.3389 and 525259.3.peg.3390 and 525259.3.peg.3391 and 525259.3.peg.3392 and 525259.3.peg.3394 and 525259.3.peg.3395 and 525259.3.peg.3399 and 525259.3.peg.3400 and 525259.3.peg.3401 and 525259.3.peg.3405 and 525259.3.peg.3411 and 525259.3.peg.3413 and 525259.3.peg.3414 and 525259.3.peg.3520 and 525259.3.peg.3567 and 525259.3.peg.3615 and 525259.3.peg.714 and 525259.3.peg.722 and 525259.3.peg.745 and 525259.3.peg.768 and 525259.3.peg.805 and 525259.3.peg.84 and 525259.3.peg.855 and 525259.3.peg.882 and 525259.3.peg.898 and 525259.3.peg.899)

4. RNA transcription (rtranscription)
   -> RNA transcription  (cytosol)
   Genes: (525259.3.peg.2223 and 525259.3.peg.2632 and 525259.3.peg.2641 and 525259.3.peg.2693 and 525259.3.peg.2842 and 525259.3.peg.3040 and 525259.3.peg.3362 and 525259.3.peg.3396 and 525259.3.peg.3397 and 525259.3.peg.861) or (525259.3.peg.2223 and 525259.3.peg.2632 and 525259.3.peg.2641 and 525259.3.peg.2693 and 525259.3.peg.2885 and 525259.3.peg.3040 and 525259.3.peg.3362 and 525259.3.peg.3396 and 525259.3.peg.3397 and 525259.3.peg.861)

Boundary reactions, cytosol, leaves the system: 4-Hydroxy-benzyl alcohol; Hydroquinone; Biotin; cardiolipin (tetratetradecanoyl, n-C14:0); cardiolipin (tetrahexadecanoyl, n-C16:0); cardiolipin (tetraoctadecanoyl, n-C18:0); cardiolipin (14-methyl-pentadecanoyl, iso-C16).

Boundary reactions, cytosol, both ways: 4,5-dihydroxy-2,3-pentanedione; Produced biomass; 5,6-Dimethylbenzimidazole.

Boundary reactions, extracellular space, both ways: 2-Dehydro-3-deoxy-D-gluconate; 2-methylbutyrate; (3,4-dihydroxyphenyl)acetate; 4-Aminobutanoate; 4-hydroxyphenylacetate; trans-4-hydroxy-L-proline; 4-Methylcatechol; 5-Aminopentanoate; L-cysteate(1-); acetate; acetaldehyde; N-acetyl-D-glucosamine; Adenosylcobalamin; D-alanine; L-alanine; L-alanyl-L-aspartate; L-alanyl-L-glutamine; L-alanyl-L-glutamate; L-alanylglycine; L-alanyl-L-histidine; L-alanyl-L-leucine; L-alanyl-L-threonine; Allantoin; L-arabinose; Arbutin; L-argininium(1+); L-asparagine; arsenite; arsenate; L-aspartate(1-); (R)-3-hydroxybutyrate; Biotin; butyrate; butanesulfonate; calcium(2+); Cob(I)alamin; Cob(II)alamin; Cadmium; cellobiose; L-cysteinylglycine; Methanethiol; Chloride; carbon dioxide; Co2+; chromate; cytosine; Cu2+; L-cysteine; 2-deoxy-D-ribose; etha; ethanesulfonate; ethanol; Fe2+; Fe3+; Ferrichrome; Formate; D-Fructose; D-Galactose; galactitol; glycolaldehyde; D-glucose; L-glutamine; L-glutamate(1-); Glycine; Glycyl-L-asparagine; Glycyl-L-aspartate; glycine betaine; Glycerol 3-phosphate; Gly-Cys; Glycyl-L-glutamine; Glycyl-L-glutamate; Glycylleucine; Glycyl-L-methionine; Glycylphenylalanine; Glycylproline; Glycyl-L-tyrosine; proton; Hydrogen; Water; Hydrogen sulfide; Hexadecanoate (n-C16:0); hexanesulfonate; Hg2+; L-histidine; Hypoxanthine; L-isoleucine; indole-3-acetate; Indole-3-propionate; Isethionic acid; Isobutyrate, 2-Methylpropanoate; Isocaproate; Isovalerate, 3-Methylbutanoate; potassium; (R)-lactate; (S)-lactate; Lactose; L-leucine; L-lysinium(1+); Maltose; Maltohexaose; maltotriose; D-Mannose; D-Methionine; L-methionine; L-methionyl-L-alanine; L-methionine-R-sulfoxide; L-Methionine Sulfoxide; magnesium; Mn2+; D-Mannitol; Molybdate; 3-(n-Morpholino)Propanesulfonic Acid; methanesulfonate; Sodium; Nicotinate; Ammonium; Nitrite; O2; octadecanoate (n-C18:0); Ornithine; oxalate(2-); phenylacetate; Lead; p-Cresol; L-phenylalanine; keto-phenylpyruvate; hydrogenphosphate; (R)-Pantothenate; propionate; Phenylpropanoate; L-proline; Putrescine; Pyridoxal; Pyridoxine; pyruvate; D-ribose; Riboflavin; Salicin; D-glucitol; L-serine; sulfate; Spermidine; Succinate; sulfoacetate; Taurine; Thiamin; L-threonine; trimethylamine; Trehalose; L-tryptophan.

Boundary reactions, extracellular space, both ways: tetradecanoate (n-C14:0); L-tyrosine; uracil; Urea; L-valine; Xanthine; aldehydo-D-xylose; Zinc.

Genes: 525259.3.peg.1130, 525259.3.peg.1480, 525259.3.peg.1552, 525259.3.peg.164, 525259.3.peg.1995, 525259.3.peg.2634, 525259.3.peg.2659, 525259.3.peg.2680, 525259.3.peg.2681, 525259.3.peg.2691, 525259.3.peg.2841, 525259.3.peg.3033, 525259.3.peg.3034, 525259.3.peg.3037, 525259.3.peg.3038, 525259.3.peg.3058, 525259.3.peg.3064, 525259.3.peg.3531, 525259.3.peg.3576, 525259.3.peg.3613, 525259.3.peg.446, 525259.3.peg.743, 525259.3.peg.854, 525259.3.peg.939, 525259.3.peg.1086, 525259.3.peg.1341, 525259.3.peg.1438, 525259.3.peg.1439, 525259.3.peg.1531, 525259.3.peg.1730, 525259.3.peg.1731, 525259.3.peg.1742, 525259.3.peg.2230, 525259.3.peg.2329, 525259.3.peg.2330, 525259.3.peg.2542, 525259.3.peg.2544, 525259.3.peg.2558, 525259.3.peg.2638, 525259.3.peg.2642, 525259.3.peg.2667, 525259.3.peg.2701, 525259.3.peg.2914, 525259.3.peg.3039, 525259.3.peg.3057, 525259.3.peg.3059, 525259.3.peg.3063, 525259.3.peg.3169, 525259.3.peg.3177, 525259.3.peg.3355, 525259.3.peg.3356, 525259.3.peg.3361, 525259.3.peg.3363, 525259.3.peg.3364, 525259.3.peg.3365, 525259.3.peg.3366, 525259.3.peg.3372, 525259.3.peg.3373, 525259.3.peg.3374, 525259.3.peg.3375, 525259.3.peg.3376, 525259.3.peg.3377, 525259.3.peg.3378, 525259.3.peg.3379, 525259.3.peg.3380, 525259.3.peg.3381, 525259.3.peg.3382, 525259.3.peg.3383, 525259.3.peg.3384, 525259.3.peg.3385, 525259.3.peg.3386, 525259.3.peg.3387, 525259.3.peg.3388, 525259.3.peg.3389, 525259.3.peg.3390, 525259.3.peg.3391, 525259.3.peg.3392, 525259.3.peg.3394, 525259.3.peg.3395, 525259.3.peg.3399, 525259.3.peg.3400, 525259.3.peg.3401, 525259.3.peg.3405, 525259.3.peg.3411, 525259.3.peg.3413, 525259.3.peg.3414, 525259.3.peg.3415, 525259.3.peg.3520, 525259.3.peg.3567, 525259.3.peg.3615, 525259.3.peg.714, 525259.3.peg.722, 525259.3.peg.745, 525259.3.peg.768, 525259.3.peg.805, 525259.3.peg.84, 525259.3.peg.855, 525259.3.peg.882, 525259.3.peg.898, 525259.3.peg.899, 525259.3.peg.2223, 525259.3.peg.2632, 525259.3.peg.2641, 525259.3.peg.2693, 525259.3.peg.2842, 525259.3.peg.3040, 525259.3.peg.3362, 525259.3.peg.3396, 525259.3.peg.3397, 525259.3.peg.861, 525259.3.peg.2885